trp_ana (SBRG/MetPath): Unassigned
Organism: Escherichia coli str. K-12 substr. MG1655
27 reactions and 34 genes.

1. Aconitate isomerase (spontaneous) (ACONIs), EC 5.3.3.7
   Trans-Aconitate ⇌ Cis-Aconitate  (cytosol)
   Genes: none (spontaneous)

2. Trans-aconitate methyltransferase (ACONMT), EC 2.1.1.144
   Trans-Aconitate + S-Adenosyl-L-methionine → E-3-carboxy-2-pentenedioate 6-methyl ester + S-Adenosyl-L-homocysteine  (cytosol)
   Genes: tam

3. Apolipoprotein N-acyltransferase (phosphatidylethanolamine, periplasm) (ALPATE160pp)
   Applipoprotein + Phosphatidylethanolamine (dihexadecanoyl, n-C16:0) → 2-Acyl-sn-glycero-3-phosphoethanolamine (n-C16:0) + Lipoprotein  (periplasm)
   Genes: lnt and lpp

4. Apolipoprotein N-acyltransferase (phosphatidylglycerol, periplasm) (ALPATG160pp)
   Applipoprotein + Phosphatidylglycerol (dihexadecanoyl, n-C16:0) → 2-Acyl-sn-glycero-3-phosphoglycerol (n-C16:0) + Lipoprotein  (periplasm)
   Genes: lnt and lpp

5. ATP maintenance requirement (ATPM), EC 3.6.1.15, 3.6.1.3, 3.6.1.5
   ATP + H2O → ADP + H+ + Phosphate  (cytosol)

6. Catalase (CAT), EC 1.11.1.21, 1.11.1.6
   2 Hydrogen peroxide → 2 H2O + O2  (cytosol)
   Genes: katE or katG Closed in the default model.

7. Carbamate kinase (CBMKr), EC 2.7.2.2
   ATP + CO2 + Ammonium ⇌ ADP + Carbamoyl phosphate + 2 H+  (cytosol)
   Genes: ybcF or yahI or yqeA

8. Choline dehydrogenase (CHOLD), EC 1.1.1, 1.1.1.1
   Choline + NAD+ → Betaine aldehyde + H+ + NADH  (cytosol)
   Genes: betA

9. Betaine-aldehyde dehydrogenase (BETALDHx), EC 1.2.1.8
   Betaine aldehyde + H2O + NAD+ → Glycine betaine + 2 H+ + NADH  (cytosol)
   Genes: betB

10. Betaine-aldehyde dehydrogenase (BETALDHy), EC 1.2.1.8
   Betaine aldehyde + H2O + NADP+ → Glycine betaine + 2 H+ + NADPH  (cytosol)
   Genes: betB

11. Cyanide sulfurtransferase (CYANST), EC 2.8.1.1
   Hydrogen cyanide + Thiosulfate → H+ + Sulfite + Thiocyanate  (cytosol)
   Genes: glpE

12. DsbA protein reoxidation reaction (aerobic) (DSBAO1)
   Ubiquinone-8 [cytosol] + Periplasmic protein disulfide isomerase I (reduced) [periplasm] → Ubiquinol-8 [cytosol] + Periplasmic protein disulfide isomerase I (oxidized) [periplasm]
   Genes: dsbA and dsbB

13. DsbA protein reoxidation reaction (anaerobic) (DSBAO2)
   Menaquinone 8 [cytosol] + Periplasmic protein disulfide isomerase I (reduced) [periplasm] → Menaquinol 8 [cytosol] + Periplasmic protein disulfide isomerase I (oxidized) [periplasm]
   Genes: dsbA and dsbB

14. DsbC:glutathione thiotransferase (DSBCGT)
   Protein disulfide isomerase II (oxidized) + 2 Reduced glutathione → Protein disulfide isomerase II (reduced) + Oxidized glutathione  (periplasm)
   Genes: dsbC

15. DsbD reductase (DSBDR)
   Fused thiol:disulfide interchange protein (oxidized) + Reduced thioredoxin → Fused thiol:disulfide interchange protein (reduced) + Oxidized thioredoxin  (cytosol)
   Genes: (dsbD and trxC) or (dsbD and trxA)

16. DsbG:glutathione thiotransferase (DSBGGT)
   Periplasmic disulfide isomerase/thiol-disulphide oxidase (oxidized) + 2 Reduced glutathione → Periplasmic disulfide isomerase/thiol-disulphide oxidase (reduced) + Oxidized glutathione  (periplasm)
   Genes: dsbG

17. Flavodoxin reductase (NADPH) (FLDR2)
   2 Flavodoxin semi oxidized + NADPH → 2 Flavodoxin reduced + H+ + NADP+  (cytosol)
   Genes: (fldA and fpr) or (fldB and fpr)

18. Glutaredoxin reductase (GRXR), EC 1.8.4.2
   Glutaredoxin (oxidized) + 2 Reduced glutathione → Glutaredoxin (reduced) + Oxidized glutathione  (cytosol)
   Genes: grxB or grxC or grxD or grxA

19. Glutathione peridoxase (GTHPi), EC 1.11.1.9
   2 Reduced glutathione + Hydrogen peroxide → Oxidized glutathione + 2 H2O  (cytosol)
   Genes: btuE

20. HCO3 equilibration reaction (HCO3E), EC 4.2.1.1
   CO2 + H2O ⇌ H+ + Bicarbonate  (cytosol)
   Genes: can or cynT

21. Oxamate transcarbamoylase (OXAMTC), EC 2.1.3.5
   Oxalureate + Phosphate → Carbamoyl phosphate + Oxamate  (cytosol)

22. Phosphonate hydrogenase (periplasm) (PPTHpp)
   H2O + Phosphonate → H2 + Phosphate  (periplasm)
   Genes: phoA

23. Selenophosphate synthase (SELNPS), EC 2.7.9.3
   ATP + H2O + Selenide → AMP + Phosphate + Selenophosphate  (cytosol)
   Genes: selD

24. Superoxide dismutase (SPODM), EC 1.15.1.1
   2 H+ + 2 Superoxide anion → Hydrogen peroxide + O2  (cytosol)
   Genes: sodA or sodB Closed in the default model.

25. Superoxide dismutase (SPODMpp), EC 1.15.1.1
   2 H+ + 2 Superoxide anion → Hydrogen peroxide + O2  (periplasm)
   Genes: sodC Closed in the default model.

26. Hydrogen peroxide reductase (thioredoxin) (THIORDXi), EC 1.11.1.15, 1.11.1.16
   Hydrogen peroxide + Reduced thioredoxin → 2 H2O + Oxidized thioredoxin  (cytosol)
   Genes: (bcp and trxA) or (bcp and trxC) or btuE

27. Uricase (URIC), EC 1.7.3.3
   2 H2O + O2 + Urate → Allantoin + CO2 + Hydrogen peroxide  (cytosol)